MetaCyc:urea cycle in Arabidopsis thaliana
Subsystem of Model Exported from COBRA Toolbox (emilpaulitz/PCM), a genome-scale metabolic model of Arabidopsis thaliana. It holds 5 reactions and 5 genes.

- 2 Adenosine 5-triphosphate + Ammonia + Bicarbonate => 2 Adenosine 5-diphosphate + Orthophosphate + 2 H+, proton + Carbamoyl phosphate in the chloroplast. rxn07456 (EC 6.3.5.5), encoded by IHE45_01G030800 or lcl_JAFBII010000004.1_prot_KAH7686468.1_1697.
- N-(L-Arginino)succinate <=> L-Arginine + 2 H+, proton + Fumarate in the chloroplast. 2-(Nomega-L-arginino)succinate arginine-lyase (fumarate-forming) (EC 4.3.2.1), no gene assigned.
- H2O, water + L-Arginine <=> L-Ornithine + Urea in the chloroplast. L-arginine amidinohydrolase (EC 3.5.3.1), encoded by ARGAH2. Imported from aragem model, gpr from Uniprot
- L-Ornithine + Carbamoyl phosphate <=> Orthophosphate + L-Citrulline in the chloroplast. Carbamoyl-phosphate:L-ornithine carbamoyltransferase (EC 2.1.3.3), encoded by IHE45_17G112300.
- Adenosine 5-triphosphate + Aspartate + L-Citrulline => Diphosphate, Pyrophosphate + Adenosine 5-monophosphate + N-(L-Arginino)succinate in the chloroplast. L-Citrulline:L-aspartate ligase (AMP-forming) (EC 6.3.4.5), encoded by IHE45_14G104700.